Ascorbate and aldarate metabolism in Cupriavidus gilardii CR3
Subsystem of KBase model GCF_001281465.1, a genome-scale metabolic model of Cupriavidus gilardii CR3. It holds 6 reactions and 5 genes.
The model file names no subsystems; reactions are grouped by the subsystem or pathway that their identifiers have in BiGG, VMH, KEGG or MetaCyc, so a group may be only a fragment of its pathway.

- D-Mucic acid -> H2O + 5-Dehydro-4-deoxy-D-glucarate in the cytosol. galactarate hydro-lyase (5-dehydro-4-deoxy-D-glucarate-forming) (EC 4.2.1.42), encoded by CR3_RS16480.
- H+ + 5-Dehydro-4-deoxy-D-glucarate -> H2O + CO2 + 2,5-Dioxopentanoate in the cytosol. 5-Dehydro-4-deoxy-D-glucarate hydro-lyase (decarboxylating) (EC 4.2.1.41), encoded by CR3_RS04110.
- L-Arabinonate -> H2O + 2-Dehydro-3-deoxy-L-pentonate in the cytosol. L-Arabinonate hydro-lyase (EC 4.2.1.25), encoded by CR3_RS21345.
- 2-Dehydro-3-deoxy-L-pentonate -> H2O + 2,5-Dioxopentanoate in the cytosol. 2-Dehydro-3-deoxy-L-arabinonate hydro-lyase (EC 4.2.1.141, 4.2.1.43), encoded by CR3_RS21330.
- D-Glucarate -> H2O + 2-Dehydro-3-deoxy-D-glucarate in the cytosol. D-glucarate hydro-lyase (EC 4.2.1.40), encoded by CR3_RS04120.
- D-Glucarate -> H2O + 5-Dehydro-4-deoxy-D-glucarate in the cytosol. D-Glucarate hydro-lyase (EC 4.2.1.40), encoded by CR3_RS04120.

Genes: CR3_RS16480, CR3_RS04110, CR3_RS21345, CR3_RS04120, CR3_RS21330